Gut microbiome atlas model msp_0429: Chlorocyclohexane and chlorobenzene degradation
Organism: Alistipes timonensis (metagenomic species pangenome msp_0429)
5 reactions.
The model file names no subsystems; reactions are grouped by the subsystem or pathway that their identifiers have in BiGG, VMH, KEGG or MetaCyc, so a group may be only a fragment of its pathway.

1. Chloroacetic acid halidohydrolase (rxn03599), EC 3.8.1.2, 3.8.1.3
   H2O + Chloroacetic acid <=> H+ + Cl- + Glycolate  (cytosol)

2. 1,3,4,6-Tetrachloro-1,4-cyclohexadiene chlorohydrolase (rxn03670), EC 3.8.1.5
   H2O + 1,3,4,6-Tetrachloro-1,4-cyclohexadiene <=> H+ + Cl- + 2,4,5-Trichloro-2,5-cyclohexadiene-1-ol  (cytosol)

3. rxn03671, EC 3.8.1.5
   H2O + 2,4,5-Trichloro-2,5-cyclohexadiene-1-ol <=> H+ + Cl- + 2,5-Dichloro-2,5-cyclohexadiene-1,4-diol  (cytosol)

4. beta-hexachlorocyclohexane halidohydrolase (rxn07484), EC 3.8.1.5
   H2O + beta-BHC <=> H+ + Cl- + beta-2,3,4,5,6-Pentachlorocyclohexanol  (cytosol)

5. beta-2,3,4,5,6-Pentachlorocyclohexanol halidohydrolase (rxn07485), EC 3.8.1.5
   H2O + beta-2,3,4,5,6-Pentachlorocyclohexanol <=> H+ + Cl- + beta-2,3,5,6-Tetrachloro-1,4-cyclohexanediol  (cytosol)